A KEGG organism pathway
Organism: Luteimonas yindakuii (Prokaryotes > Bacteria > other Gammaproteobacteria > Luteimonas)
Genes are placed on KEGG's reference pathway by orthology. The organism may not use every step.

Reaction sequence 1
1. L-Aspartate => 4-Phospho-L-aspartate. ATP + L-Aspartate <=> ADP + 4-Phospho-L-aspartate (R00480, EC 2.7.2.4). Catalysed by bifunctional diaminopimelate decarboxylase / aspartate kinase: E5843_04835.
2. 4-Phospho-L-aspartate => L-Aspartate 4-semialdehyde. L-Aspartate 4-semialdehyde + Orthophosphate + NADP+ <=> 4-Phospho-L-aspartate + NADPH + H+ (R02291, EC 1.2.1.11). Catalysed by aspartate-semialdehyde dehydrogenase: E5843_09430.
3. L-Aspartate 4-semialdehyde => (2S,4S)-4-Hydroxy-2,3,4,5-tetrahydrodipicolinate. L-Aspartate 4-semialdehyde + Pyruvate <=> (2S,4S)-4-Hydroxy-2,3,4,5-tetrahydrodipicolinate + H2O (R10147, EC 4.3.3.7). Catalysed by 4-hydroxy-tetrahydrodipicolinate synthase: E5843_05940.
4. (2S,4S)-4-Hydroxy-2,3,4,5-tetrahydrodipicolinate => 2,3,4,5-Tetrahydrodipicolinate. 2,3,4,5-Tetrahydrodipicolinate + NAD+ + H2O <=> (2S,4S)-4-Hydroxy-2,3,4,5-tetrahydrodipicolinate + NADH + H+ (R04198, EC 1.17.1.8). Catalysed by 4-hydroxy-tetrahydrodipicolinate reductase: E5843_08110. Alternatively: 2,3,4,5-Tetrahydrodipicolinate + NADP+ + H2O <=> (2S,4S)-4-Hydroxy-2,3,4,5-tetrahydrodipicolinate + NADPH + H+ (R04199, EC 1.17.1.8). Catalysed by 4-hydroxy-tetrahydrodipicolinate reductase: E5843_08110.
5. 2,3,4,5-Tetrahydrodipicolinate => N-Succinyl-2-L-amino-6-oxoheptanedioate. Succinyl-CoA + 2,3,4,5-Tetrahydrodipicolinate + H2O <=> CoA + N-Succinyl-2-L-amino-6-oxoheptanedioate (R04365, EC 2.3.1.117). Catalysed by 2,3,4,5-tetrahydropyridine-2,6-dicarboxylate N-succinyltransferase: dapD (E5843_06225).
6. N-Succinyl-2-L-amino-6-oxoheptanedioate => N-Succinyl-LL-2,6-diaminoheptanedioate. N-Succinyl-LL-2,6-diaminoheptanedioate + 2-Oxoglutarate <=> N-Succinyl-2-L-amino-6-oxoheptanedioate + L-Glutamate (R04475, EC 2.6.1.17). Catalysed by acetylornithine/N-succinyldiaminopimelate aminotransferase: E5843_03855.
7. N-Succinyl-LL-2,6-diaminoheptanedioate => LL-2,6-Diaminoheptanedioate. N-Succinyl-LL-2,6-diaminoheptanedioate + H2O <=> Succinate + LL-2,6-Diaminoheptanedioate (R02734, EC 3.5.1.18). Catalysed by succinyl-diaminopimelate desuccinylase: dapE (E5843_06235).
8. LL-2,6-Diaminoheptanedioate <=> meso-2,6-Diaminoheptanedioate (R02735, EC 5.1.1.7). Catalysed by diaminopimelate epimerase: E5843_01995.
9. meso-2,6-Diaminoheptanedioate => L-Lysine. meso-2,6-Diaminoheptanedioate <=> L-Lysine + CO2 (R00451, EC 4.1.1.20). Catalysed by bifunctional diaminopimelate decarboxylase / aspartate kinase: E5843_04835.

Reaction sequence 2
1. 5-Phospho-alpha-D-ribose 1-diphosphate => 1-(5-Phospho-D-ribosyl)-ATP. 1-(5-Phospho-D-ribosyl)-ATP + Diphosphate <=> ATP + 5-Phospho-alpha-D-ribose 1-diphosphate (R01071, EC 2.4.2.17). Catalysed by ATP phosphoribosyltransferase: E5843_08535.
2. 1-(5-Phospho-D-ribosyl)-ATP => Phosphoribosyl-AMP. 1-(5-Phospho-D-ribosyl)-ATP + H2O <=> Phosphoribosyl-AMP + Diphosphate (R04035, EC 3.6.1.31). Catalysed by phosphoribosyl-AMP cyclohydrolase / phosphoribosyl-ATP pyrophosphohydrolase: E5843_08500.
3. Phosphoribosyl-AMP => 5-(5-Phospho-D-ribosylaminoformimino)-1-(5-phosphoribosyl)-imidazole-4-carboxamide. Phosphoribosyl-AMP + H2O <=> 5-(5-Phospho-D-ribosylaminoformimino)-1-(5-phosphoribosyl)-imidazole-4-carboxamide (R04037, EC 3.5.4.19). Catalysed by phosphoribosyl-AMP cyclohydrolase / phosphoribosyl-ATP pyrophosphohydrolase: E5843_08500.
4. 5-(5-Phospho-D-ribosylaminoformimino)-1-(5-phosphoribosyl)-imidazole-4-carboxamide <=> N-(5'-Phospho-D-1'-ribulosylformimino)-5-amino-1-(5''-phospho-D-ribosyl)-4-imidazolecarboxamide (R04640, EC 5.3.1.16). Catalysed by phosphoribosylformimino-5-aminoimidazole carboxamide ribotide isomerase: hisA (E5843_08510).
5. N-(5'-Phospho-D-1'-ribulosylformimino)-5-amino-1-(5''-phospho-D-ribosyl)-4-imidazolecarboxamide => D-erythro-1-(Imidazol-4-yl)glycerol 3-phosphate. N-(5'-Phospho-D-1'-ribulosylformimino)-5-amino-1-(5''-phospho-D-ribosyl)-4-imidazolecarboxamide + L-Glutamine <=> D-erythro-1-(Imidazol-4-yl)glycerol 3-phosphate + 1-(5'-Phosphoribosyl)-5-amino-4-imidazolecarboxamide + L-Glutamate (R04558, EC 4.3.2.10). Catalysed by imidazole glycerol-phosphate synthase subunit HisF: hisF (E5843_08505); imidazole glycerol-phosphate synthase subunit HisH: hisH (E5843_08515).
6. D-erythro-1-(Imidazol-4-yl)glycerol 3-phosphate => 3-(Imidazol-4-yl)-2-oxopropyl phosphate. D-erythro-1-(Imidazol-4-yl)glycerol 3-phosphate <=> 3-(Imidazol-4-yl)-2-oxopropyl phosphate + H2O (R03457, EC 4.2.1.19). Catalysed by imidazoleglycerol-phosphate dehydratase / histidinol-phosphatase: hisB (E5843_08520).
7. 3-(Imidazol-4-yl)-2-oxopropyl phosphate => L-Histidinol phosphate. L-Histidinol phosphate + 2-Oxoglutarate <=> 3-(Imidazol-4-yl)-2-oxopropyl phosphate + L-Glutamate (R03243, EC 2.6.1.9). Catalysed by histidinol-phosphate aminotransferase: E5843_08525.
8. L-Histidinol phosphate => L-Histidinol. L-Histidinol phosphate + H2O <=> L-Histidinol + Orthophosphate (R03013, EC 3.1.3.15). Catalysed by imidazoleglycerol-phosphate dehydratase / histidinol-phosphatase: hisB.
9. L-Histidinol => L-Histidinal. L-Histidinol + NAD+ <=> L-Histidinal + NADH + H+ (R03012, EC 1.1.1.23). Catalysed by histidinol dehydrogenase: hisD (E5843_08530).
10. L-Histidinal => L-Histidine. L-Histidinal + H2O + NAD+ <=> L-Histidine + NADH + H+ (R01163, EC 1.1.1.23). Catalysed by histidinol dehydrogenase: hisD.

Reaction sequence 3
1. L-Glutamate => N-Acetyl-L-glutamate. Acetyl-CoA + L-Glutamate <=> CoA + N-Acetyl-L-glutamate (R00259, EC 2.3.1.1). Catalysed by bifunctional N-acetylglutamate synthase/kinase: E5843_08610.
2. N-Acetyl-L-glutamate => N-Acetyl-L-glutamate 5-phosphate. ATP + N-Acetyl-L-glutamate <=> ADP + N-Acetyl-L-glutamate 5-phosphate (R02649, EC 2.7.2.8). Catalysed by bifunctional N-acetylglutamate synthase/kinase: E5843_08610.
3. N-Acetyl-L-glutamate 5-phosphate => N-Acetyl-L-glutamate 5-semialdehyde. N-Acetyl-L-glutamate 5-semialdehyde + Orthophosphate + NADP+ <=> N-Acetyl-L-glutamate 5-phosphate + NADPH + H+ (R03443, EC 1.2.1.38). Catalysed by N-acetyl-gamma-glutamyl-phosphate reductase: E5843_08605.
4. N-Acetyl-L-glutamate 5-semialdehyde => N-Acetylornithine. N-Acetylornithine + 2-Oxoglutarate <=> N-Acetyl-L-glutamate 5-semialdehyde + L-Glutamate (R02283, EC 2.6.1.11). Catalysed by acetylornithine/N-succinyldiaminopimelate aminotransferase: E5843_03855.
5. N-Acetylornithine + Carbamoyl phosphate => N-Acetyl-L-citrulline. Carbamoyl phosphate + N-Acetylornithine <=> Orthophosphate + N-Acetyl-L-citrulline (R07245, EC 2.1.3.9). Catalysed by N-acetylornithine carbamoyltransferase: E5843_08625.
6. N-Acetyl-L-citrulline => L-Citrulline. N-Acetyl-L-citrulline + H2O <=> Acetate + L-Citrulline (R09107, EC 3.5.1.16). Catalysed by acetylornithine deacetylase: E5843_08615.
7. L-Citrulline + L-Aspartate => N-(L-Arginino)succinate. ATP + L-Citrulline + L-Aspartate <=> AMP + Diphosphate + N-(L-Arginino)succinate (R01954, EC 6.3.4.5). Catalysed by argininosuccinate synthase: E5843_08620.
8. N-(L-Arginino)succinate => L-Arginine + Fumarate. N-(L-Arginino)succinate <=> Fumarate + L-Arginine (R01086, EC 4.3.2.1). Catalysed by argininosuccinate lyase: argH (E5843_08600).

Reaction sequence 4
1. Phosphoenolpyruvate + D-Erythrose 4-phosphate => 2-Dehydro-3-deoxy-D-arabino-heptonate 7-phosphate. Phosphoenolpyruvate + D-Erythrose 4-phosphate + H2O <=> 2-Dehydro-3-deoxy-D-arabino-heptonate 7-phosphate + Orthophosphate (R01826, EC 2.5.1.54). Catalysed by 3-deoxy-7-phosphoheptulonate synthase: E5843_11285.
2. 2-Dehydro-3-deoxy-D-arabino-heptonate 7-phosphate => 3-Dehydroquinate. 2-Dehydro-3-deoxy-D-arabino-heptonate 7-phosphate <=> 3-Dehydroquinate + Orthophosphate (R03083, EC 4.2.3.4). Catalysed by shikimate kinase / 3-dehydroquinate synthase: E5843_04450.
3. 3-Dehydroquinate => 3-Dehydroshikimate. 3-Dehydroquinate <=> 3-Dehydroshikimate + H2O (R03084, EC 4.2.1.10). Catalysed by 3-dehydroquinate dehydratase II: aroQ (E5843_02645).
4. 3-Dehydroshikimate => Shikimate. Shikimate + NADP+ <=> 3-Dehydroshikimate + NADPH + H+ (R02413, EC 1.1.1.25). Catalysed by shikimate dehydrogenase: aroE (E5843_13865).
5. Shikimate => Shikimate 3-phosphate. ATP + Shikimate <=> ADP + Shikimate 3-phosphate (R02412, EC 2.7.1.71). Catalysed by shikimate kinase / 3-dehydroquinate synthase: E5843_04450.
6. Shikimate 3-phosphate => 5-O-(1-Carboxyvinyl)-3-phosphoshikimate. Phosphoenolpyruvate + Shikimate 3-phosphate <=> Orthophosphate + 5-O-(1-Carboxyvinyl)-3-phosphoshikimate (R03460, EC 2.5.1.19). Catalysed by 3-phosphoshikimate 1-carboxyvinyltransferase: aroA (E5843_07285).
7. 5-O-(1-Carboxyvinyl)-3-phosphoshikimate => Chorismate. 5-O-(1-Carboxyvinyl)-3-phosphoshikimate <=> Chorismate + Orthophosphate (R01714, EC 4.2.3.5). Catalysed by chorismate synthase: aroC (E5843_09435).

Reaction sequence 5
1. Chorismate => Anthranilate. Chorismate + Ammonia <=> Anthranilate + Pyruvate + H2O (R00985, EC 4.1.3.27). Catalysed by anthranilate synthase component I: E5843_03335; anthranilate synthase component II: E5843_03345. Alternatively: Chorismate + L-Glutamine <=> Anthranilate + Pyruvate + L-Glutamate (R00986, EC 4.1.3.27). Catalysed by anthranilate synthase component I: E5843_03335; anthranilate synthase component II: E5843_03345.
2. Anthranilate => N-(5-Phospho-D-ribosyl)anthranilate. N-(5-Phospho-D-ribosyl)anthranilate + Diphosphate <=> Anthranilate + 5-Phospho-alpha-D-ribose 1-diphosphate (R01073, EC 2.4.2.18). Catalysed by anthranilate phosphoribosyltransferase: trpD (E5843_03350).
3. N-(5-Phospho-D-ribosyl)anthranilate <=> 1-(2-Carboxyphenylamino)-1-deoxy-D-ribulose 5-phosphate (R03509, EC 5.3.1.24). Catalysed by phosphoribosylanthranilate isomerase: E5843_09410.
4. 1-(2-Carboxyphenylamino)-1-deoxy-D-ribulose 5-phosphate => Indoleglycerol phosphate. 1-(2-Carboxyphenylamino)-1-deoxy-D-ribulose 5-phosphate <=> Indoleglycerol phosphate + CO2 + H2O (R03508, EC 4.1.1.48). Catalysed by indole-3-glycerol phosphate synthase: trpC (E5843_03355).
5. Indoleglycerol phosphate => L-Tryptophan. L-Serine + Indoleglycerol phosphate <=> L-Tryptophan + D-Glyceraldehyde 3-phosphate + H2O (R02722, EC 4.2.1.20). Catalysed by tryptophan synthase alpha chain: E5843_09400; tryptophan synthase beta chain: trpB (E5843_09405).

Reaction sequence 6
1. Glycerone phosphate <=> D-Glyceraldehyde 3-phosphate. D-Glyceraldehyde 3-phosphate <=> Glycerone phosphate (R01015, EC 5.3.1.1). Catalysed by triosephosphate isomerase (TIM): E5843_09380.
2. D-Glyceraldehyde 3-phosphate <=> 3-Phospho-D-glyceroyl phosphate. D-Glyceraldehyde 3-phosphate + Orthophosphate + NAD+ <=> 3-Phospho-D-glyceroyl phosphate + NADH + H+ (R01061, EC 1.2.1.12). Catalysed by glyceraldehyde 3-phosphate dehydrogenase (phosphorylating): gap (E5843_04160).
3. 3-Phospho-D-glyceroyl phosphate <=> 3-Phospho-D-glycerate. ATP + 3-Phospho-D-glycerate <=> ADP + 3-Phospho-D-glyceroyl phosphate (R01512, EC 2.7.2.3). Catalysed by phosphoglycerate kinase: E5843_04175.
4. 3-Phospho-D-glycerate <=> 2-Phospho-D-glycerate. 2-Phospho-D-glycerate <=> 3-Phospho-D-glycerate (R01518, EC 5.4.2.12). Catalysed by 2,3-bisphosphoglycerate-independent phosphoglycerate mutase: E5843_01365.
5. 2-Phospho-D-glycerate <=> Phosphoenolpyruvate. 2-Phospho-D-glycerate <=> Phosphoenolpyruvate + H2O (R00658, EC 4.2.1.11). Catalysed by enolase 1/2/3: E5843_05195.
6. Phosphoenolpyruvate => Pyruvate. ATP + Pyruvate <=> ADP + Phosphoenolpyruvate (R00200, EC 2.7.1.40). Catalysed by pyruvate kinase: pyk (E5843_04180).

Reaction sequence 7
1. D-Fructose 6-phosphate + D-Glyceraldehyde 3-phosphate <=> D-Erythrose 4-phosphate + D-Xylulose 5-phosphate (R01067, EC 2.2.1.1). Catalysed by transketolase: tkt (E5843_04110).
2. D-Erythrose 4-phosphate + D-Fructose 6-phosphate <=> Sedoheptulose 7-phosphate + D-Glyceraldehyde 3-phosphate. Sedoheptulose 7-phosphate + D-Glyceraldehyde 3-phosphate <=> D-Erythrose 4-phosphate + D-Fructose 6-phosphate (R08575, EC 2.2.1.2). Catalysed by transaldolase: E5843_13560.
3. Sedoheptulose 7-phosphate + D-Glyceraldehyde 3-phosphate <=> D-Ribose 5-phosphate + D-Xylulose 5-phosphate (R01641, EC 2.2.1.1). Catalysed by transketolase: tkt.
4. D-Xylulose 5-phosphate <=> D-Ribulose 5-phosphate. D-Ribulose 5-phosphate <=> D-Xylulose 5-phosphate (R01529, EC 5.1.3.1). Catalysed by ribulose-phosphate 3-epimerase: E5843_03325.
5. D-Ribulose 5-phosphate <=> D-Ribose 5-phosphate. D-Ribose 5-phosphate <=> D-Ribulose 5-phosphate (R01056, EC 5.3.1.6). Catalysed by ribose 5-phosphate isomerase A: rpiA (E5843_03915).

Reaction sequence 8
1. Oxaloacetate + Acetyl-CoA => Citrate. Citrate + CoA <=> Acetyl-CoA + H2O + Oxaloacetate (R00351, EC 2.3.3.1, 2.3.3.5). Catalysed by citrate synthase: E5843_04030, E5843_11245; 2-methylcitrate synthase: prpC (E5843_11235).
2. Citrate => Isocitrate. Citrate <=> cis-Aconitate + H2O (R01325, EC 4.2.1.3). Catalysed by aconitate hydratase: acnA (E5843_08035); aconitate hydratase 2 / 2-methylisocitrate dehydratase: acnB (E5843_08020). Then: Isocitrate <=> cis-Aconitate + H2O (R01900, EC 4.2.1.3). Catalysed by aconitate hydratase: acnA; aconitate hydratase 2 / 2-methylisocitrate dehydratase: acnB. Alternatively: Citrate <=> Isocitrate (R01324, EC 4.2.1.3). Catalysed by aconitate hydratase: acnA; aconitate hydratase 2 / 2-methylisocitrate dehydratase: acnB.
3. Isocitrate => 2-Oxoglutarate. Isocitrate + NADP+ <=> Oxalosuccinate + NADPH + H+ (R01899, EC 1.1.1.42). Catalysed by isocitrate dehydrogenase: E5843_00250. Then: Oxalosuccinate <=> 2-Oxoglutarate + CO2 (R00268, EC 1.1.1.42). Catalysed by isocitrate dehydrogenase: E5843_00250. Alternatively: Isocitrate + NADP+ <=> 2-Oxoglutarate + CO2 + NADPH + H+ (R00267, EC 1.1.1.42). Catalysed by isocitrate dehydrogenase: E5843_00250. Alternatively: Isocitrate + NAD+ <=> 2-Oxoglutarate + CO2 + NADH + H+ (R00709, EC 1.1.1.41). Catalysed by isocitrate dehydrogenase (NAD+): E5843_10665.

Reaction sequence 9
1. L-Serine + L-Homocysteine => L-Cystathionine. L-Serine + L-Homocysteine <=> L-Cystathionine + H2O (R01290, EC 4.2.1.22). Catalysed by cystathionine beta-synthase: E5843_03445.
2. L-Cystathionine => L-Cysteine. L-Cystathionine + H2O <=> L-Cysteine + Ammonia + 2-Oxobutanoate (R01001, EC 4.4.1.1). Catalysed by cystathionine gamma-lyase: E5843_03520.

Reaction sequence 10 (genes listed for only part of it)
1. L-Aspartate => 4-Phospho-L-aspartate. Reaction R00480 (E5843_04835), as in step 1 of reaction sequence 1.
2. 4-Phospho-L-aspartate => L-Aspartate 4-semialdehyde. Reaction R02291 (E5843_09430), as in step 2 of reaction sequence 1.
3. L-Aspartate 4-semialdehyde => L-Homoserine. Reaction R01773 or R01775. No gene is listed for this step.
4. L-Homoserine => O-Succinyl-L-homoserine. Succinyl-CoA + L-Homoserine <=> CoA + O-Succinyl-L-homoserine (R01777, EC 2.3.1.46). Catalysed by homoserine O-acetyltransferase/O-succinyltransferase: E5843_06380.
5. O-Succinyl-L-homoserine => L-Cystathionine. O-Succinyl-L-homoserine + L-Cysteine <=> L-Cystathionine + Succinate (R03260, EC 2.5.1.48). Catalysed by cystathionine gamma-synthase: E5843_03850.
6. From the product of step 3: L-Homoserine => O-Phospho-L-homoserine. ATP + L-Homoserine <=> ADP + O-Phospho-L-homoserine (R01771, EC 2.7.1.39). Catalysed by homoserine kinase: E5843_02305.
7. O-Phospho-L-homoserine => L-Cystathionine. Reaction R13363. No gene is listed for this step.
8. L-Cystathionine => L-Homocysteine. L-Cystathionine + H2O <=> L-Homocysteine + Ammonia + Pyruvate (R01286, EC 4.4.1.13). Catalysed by cysteine-S-conjugate beta-lyase: E5843_12620.
9. L-Homocysteine => L-Methionine. 5-Methyltetrahydrofolate + L-Homocysteine <=> Tetrahydrofolate + L-Methionine (R00946, EC 2.1.1.13). Catalysed by 5-methyltetrahydrofolate--homocysteine methyltransferase: metH (E5843_08320), E5843_14510.

Reaction sequence 11 (genes listed for only part of it)
1. 3-Phospho-D-glycerate <=> 3-Phosphonooxypyruvate. 3-Phospho-D-glycerate + NAD+ <=> 3-Phosphonooxypyruvate + NADH + H+ (R01513, EC 1.1.1.95). Catalysed by D-3-phosphoglycerate dehydrogenase / 2-oxoglutarate reductase: serA (E5843_13890).
2. 3-Phosphonooxypyruvate <=> O-Phospho-L-serine. O-Phospho-L-serine + 2-Oxoglutarate <=> 3-Phosphonooxypyruvate + L-Glutamate (R04173, EC 2.6.1.52). Catalysed by phosphoserine aminotransferase: serC (E5843_07275).
3. O-Phospho-L-serine => L-Serine. Reaction R00582. No gene is listed for this step.

Reaction sequence 12 (genes listed for only part of it)
1. Chorismate <=> Prephenate (R01715, EC 5.4.99.5). Catalysed by chorismate mutase: E5843_07280.
2. Prephenate => Phenylpyruvate. Reaction R01373. No gene is listed for this step.
3. Phenylpyruvate => L-Phenylalanine. L-Phenylalanine + 2-Oxoglutarate <=> Phenylpyruvate + L-Glutamate (R00694, EC 2.6.1.57, 2.6.1.9). Catalysed by histidinol-phosphate aminotransferase: E5843_08525; aromatic-amino-acid transaminase: E5843_00525.

Further reactions
- Pyruvate => (S)-2-Acetolactate. (S)-2-Acetolactate + CO2 <=> 2 Pyruvate (R00226, EC 2.2.1.6). Catalysed by acetolactate synthase I/II/III large subunit: E5843_08830.
- 3-Methyl-2-oxobutanoic acid <=> L-Valine. L-Valine + 2-Oxoglutarate <=> 3-Methyl-2-oxobutanoic acid + L-Glutamate (R01214, EC 2.6.1.42). Catalysed by branched-chain amino acid aminotransferase: E5843_03645.
- 2-Oxobutanoate => (S)-2-Aceto-2-hydroxybutanoate. Pyruvate + 2-Oxobutanoate <=> (S)-2-Aceto-2-hydroxybutanoate + CO2 (R08648, EC 2.2.1.6). Catalysed by acetolactate synthase I/II/III large subunit: E5843_08830.
- (S)-3-Methyl-2-oxopentanoic acid <=> L-Isoleucine. L-Isoleucine + 2-Oxoglutarate <=> (S)-3-Methyl-2-oxopentanoic acid + L-Glutamate (R02199, EC 2.6.1.42). Catalysed by branched-chain amino acid aminotransferase: E5843_03645.
- L-Threonine => 2-Oxobutanoate. L-Threonine <=> 2-Oxobutanoate + Ammonia (R00996, EC 4.3.1.19). Catalysed by threonine dehydratase: E5843_00075.
- L-Methionine => S-Adenosyl-L-methionine. Orthophosphate + Diphosphate + S-Adenosyl-L-methionine <=> ATP + L-Methionine + H2O (R00177, EC 2.5.1.6). Catalysed by S-adenosylmethionine synthetase: E5843_03700.
- N-Acetylornithine => L-Ornithine. N-Acetylornithine + H2O <=> Acetate + L-Ornithine (R00669, EC 3.5.1.16). Catalysed by acetylornithine deacetylase: E5843_08615.
- L-Arginine => L-Ornithine + Urea. L-Arginine + H2O <=> L-Ornithine + Urea (R00551, EC 3.5.3.1). Catalysed by arginase: rocF (E5843_03170).
- D-Fructose 6-phosphate <=> D-Fructose 1,6-bisphosphate. ATP + D-Fructose 6-phosphate <=> ADP + D-Fructose 1,6-bisphosphate (R00756, EC 2.7.1.11). Catalysed by ATP-dependent phosphofructokinase / diphosphate-dependent phosphofructokinase: E5843_03805.
- D-Fructose 1,6-bisphosphate <=> D-Glyceraldehyde 3-phosphate. D-Fructose 1,6-bisphosphate <=> Glycerone phosphate + D-Glyceraldehyde 3-phosphate (R01068, EC 4.1.2.13). Catalysed by fructose-bisphosphate aldolase, class I: E5843_00190, E5843_04185.
- (S)-1-Pyrroline-5-carboxylate => L-Proline. L-Proline + NADP+ <=> (S)-1-Pyrroline-5-carboxylate + NADPH + H+ (R01251, EC 1.5.1.2). Catalysed by pyrroline-5-carboxylate reductase: E5843_04480.
- 3-(4-Hydroxyphenyl)pyruvate => L-Tyrosine. L-Tyrosine + 2-Oxoglutarate <=> 3-(4-Hydroxyphenyl)pyruvate + L-Glutamate (R00734, EC 2.6.1.57, 2.6.1.9). Catalysed by histidinol-phosphate aminotransferase: E5843_08525; aromatic-amino-acid transaminase: E5843_00525.
- Prephenate => L-Arogenate. Oxaloacetate + L-Arogenate <=> L-Aspartate + Prephenate (R01731, EC 2.6.1.57). Catalysed by aromatic-amino-acid transaminase: E5843_00525.
- O-Acetyl-L-serine + Hydrogen sulfide => L-Cysteine. O-Acetyl-L-serine + Hydrogen sulfide <=> L-Cysteine + Acetate (R00897, EC 2.5.1.47). Catalysed by cysteine synthase: cysK (E5843_04190), E5843_12185.
- D-Ribose 5-phosphate => 5-Phospho-alpha-D-ribose 1-diphosphate. ATP + D-Ribose 5-phosphate <=> AMP + 5-Phospho-alpha-D-ribose 1-diphosphate (R01049, EC 2.7.6.1). Catalysed by ribose-phosphate pyrophosphokinase: E5843_11530.
- L-Aspartate => L-Asparagine. ATP + L-Aspartate + L-Glutamine + H2O <=> AMP + Diphosphate + L-Asparagine + L-Glutamate (R00578, EC 6.3.5.4). Catalysed by asparagine synthase (glutamine-hydrolysing): E5843_06240.
- L-Glutamate => L-Glutamine. ATP + L-Glutamate + Ammonia <=> ADP + Orthophosphate + L-Glutamine (R00253, EC 6.3.1.2). Catalysed by glutamine synthetase: glnA (E5843_01010).
- Glycine <=> L-Serine. 5,10-Methylenetetrahydrofolate + Glycine + H2O <=> Tetrahydrofolate + L-Serine (R00945, EC 2.1.2.1). Catalysed by glycine hydroxymethyltransferase: E5843_12665.
- L-Serine => Pyruvate. L-Serine <=> Pyruvate + Ammonia (R00220, EC 4.3.1.17, 4.3.1.19). Catalysed by L-serine dehydratase: E5843_04380; threonine dehydratase: E5843_00075.
- 2-Oxoglutarate <=> L-Glutamate. L-Alanine + 2-Oxoglutarate <=> Pyruvate + L-Glutamate (R00258, EC 2.6.1.2). Catalysed by alanine-synthesizing transaminase: E5843_13545.
- (S)-1-Pyrroline-5-carboxylate => L-Proline. L-Proline + NAD+ <=> (S)-1-Pyrroline-5-carboxylate + NADH + H+ (R01248, EC 1.5.1.2). Catalysed by pyrroline-5-carboxylate reductase: E5843_04480.
- O-Phospho-L-serine => L-Cysteine. O-Phospho-L-serine + Hydrogen sulfide <=> L-Cysteine + Orthophosphate (R07274, EC 2.5.1.47). Catalysed by cysteine synthase: cysK, E5843_12185.
- L-Phenylalanine => L-Tyrosine. Tetrahydrobiopterin + L-Phenylalanine + Oxygen <=> Dihydrobiopterin + L-Tyrosine + H2O (R01795, EC 1.14.16.1). Catalysed by phenylalanine-4-hydroxylase: E5843_00535.
- L-Histidinol => L-Histidine. L-Histidinol + 2 NAD+ + H2O <=> L-Histidine + 2 NADH + 2 H+ (R01158, EC 1.1.1.23). Catalysed by histidinol dehydrogenase: hisD.
- L-Leucine <=> 4-Methyl-2-oxopentanoate. L-Leucine + 2-Oxoglutarate <=> 4-Methyl-2-oxopentanoate + L-Glutamate (R01090, EC 2.6.1.42). Catalysed by branched-chain amino acid aminotransferase: E5843_03645.

The pathway described above: Biosynthesis of amino acids - Luteimonas yindakuii
KEGG pathway lus01230
Class: Pathway map

Modules complete in this genome
- Shikimate pathway, phosphoenolpyruvate + erythrose-4P => chorismate (M00022)
- Tryptophan biosynthesis, chorismate => tryptophan (M00023)
- Histidine biosynthesis, PRPP => histidine (M00026)
- Ornithine biosynthesis, glutamate => ornithine (M00028)
- Cysteine biosynthesis, homocysteine + serine => cysteine (M00338)
- Citrate cycle, first carbon oxidation, oxaloacetate => 2-oxoglutarate (M00010)
- Glycolysis, core module involving three-carbon compounds (M00002)
- PRPP biosynthesis, ribose-5P => PRPP (M00005)
- Pentose phosphate pathway, non-oxidative phase, fructose-6P => ribose-5P (M00007)
- Lysine biosynthesis, succinyl-DAP pathway, aspartate => lysine (M00016)
- Arginine biosynthesis, glutamate => acetylcitrulline => arginine (M00845)
